One subsystem of GCF_012317185.1 (pascalaldo/bigg_models_data), a genome-scale metabolic model of an organism or community that the file does not name: 9 reactions and 12 genes.
The model file names no subsystems; reactions are grouped by the subsystem or pathway that their identifiers have in BiGG, VMH, KEGG or MetaCyc, so a group may be only a fragment of its pathway.

- Cellobiose 6 phosphate C12H21O14P + H2O -> D-Glucose 6-phosphate + D-Glucose + 2 H+ in the cytosol. 6PHBG_2, encoded by CLOINNGCF_012317185_05480 or CLOINNGCF_012317185_08285 or CLOINNGCF_012317185_08745 or CLOINNGCF_012317185_17625.
- H2O + Alpha,alpha'-Trehalose 6-phosphate <-> D-Fructose + D-Glucose 6-phosphate in the cytosol. Beta-fructofuranosidase, encoded by CLOINNGCF_012317185_01710.
- H2O + Maltose 6'-phosphate <-> D-Glucose 6-phosphate + D-Glucose in the cytosol. Maltose 6  phosphate glucosidase (EC 3.2.1.122), encoded by CLOINNGCF_012317185_01710 or CLOINNGCF_012317185_05480.
- Cellobiose + H2O <-> 2 D-Glucose in the cytosol. Beta-glucosidase (EC 3.2.1.21, 3.2.1.74), encoded by CLOINNGCF_012317185_02080.
- ATP + Cellobiose + H2O -> ADP + D-Glucose 6-phosphate + D-Glucose + H+ in the cytosol. Beta-glucoside kinase, encoded by CLOINNGCF_012317185_21525.
- H2O + Sucrose 6-phosphate -> Beta-D-fructose + D-Glucose 6-phosphate in the cytosol. FFSD_2, encoded by CLOINNGCF_012317185_17230.
- H2O + Maltose -> 2 D-Glucose in the cytosol. Alpha glucosidase (EC 3.2.1.20), encoded by CLOINNGCF_012317185_06695 or CLOINNGCF_012317185_07295.
- Maltose + Phosphate -> H2O + Maltose 6'-phosphate in the cytosol. MNXR86162, encoded by CLOINNGCF_012317185_07300.
- Beta D Glucose 1 phosphate -> D-Glucose 6-phosphate in the cytosol. PGMT_2, encoded by CLOINNGCF_012317185_13855.

Subsystem: Starch and sucrose metabolism